One subsystem of model_Tgondii_diamond (BioSystemsUM/merlinv4_paper), a genome-scale metabolic model of Toxoplasma gondii ME49: 14 reactions and 14 genes.

1. Pyruvate + D-Glyceraldehyde 3-phosphate <=> 1-Deoxy-D-xylulose 5-phosphate + CO2, EC 2.2.1.7
   Pyruvate + D-Glyceraldehyde 3-phosphate <-> 1-Deoxy-D-xylulose 5-phosphate + CO2  (inside)
   Genes: TGME49_208820

2. 2-C-Methyl-D-erythritol 4-phosphate + NADP+ <=> 1-Deoxy-D-xylulose 5-phosphate + NADPH + H+, EC 1.1.1.267
   2-C-Methyl-D-erythritol 4-phosphate + NADP+ <-> H+ + NADPH + 1-Deoxy-D-xylulose 5-phosphate  (inside)
   Genes: TGME49_214850

3. 2-C-Methyl-D-erythritol 4-phosphate + CTP <=> 4-(Cytidine 5'-diphospho)-2-C-methyl-D-erythritol + Diphosphate, EC 2.7.7.60
   2-C-Methyl-D-erythritol 4-phosphate + CTP <-> Diphosphate + 4-(Cytidine 5'-diphospho)-2-C-methyl-D-erythritol  (inside)
   Genes: TGME49_306260

4. 4-(Cytidine 5'-diphospho)-2-C-methyl-D-erythritol + ATP <=> 2-Phospho-4-(cytidine 5'-diphospho)-2-C-methyl-D-erythritol + ADP, EC 2.7.1.148
   4-(Cytidine 5'-diphospho)-2-C-methyl-D-erythritol + ATP <-> 2-Phospho-4-(cytidine 5'-diphospho)-2-C-methyl-D-erythritol + ADP  (inside)
   Genes: TGME49_306550

5. 2-Phospho-4-(cytidine 5'-diphospho)-2-C-methyl-D-erythritol <=> 2-C-Methyl-D-erythritol 2,4-cyclodiphosphate + CMP, EC 4.6.1.12
   2-Phospho-4-(cytidine 5'-diphospho)-2-C-methyl-D-erythritol <-> CMP + 2-C-Methyl-D-erythritol 2,4-cyclodiphosphate  (inside)
   Genes: TGME49_255690

6. 2-C-Methyl-D-erythritol 2,4-cyclodiphosphate + 2 Reduced ferredoxin <=> 1-Hydroxy-2-methyl-2-butenyl 4-diphosphate + H2O + 2 Oxidized ferredoxin, EC 1.17.7.1
   2 Reduced ferredoxin + 2-C-Methyl-D-erythritol 2,4-cyclodiphosphate <-> H2O + 2 Oxidized ferredoxin + 1-Hydroxy-2-methyl-2-butenyl 4-diphosphate  (inside)
   Genes: TGME49_262430

7. Dimethylallyl diphosphate + 2 Oxidized ferredoxin + H2O <=> 1-Hydroxy-2-methyl-2-butenyl 4-diphosphate + 2 Reduced ferredoxin + 2 H+, EC 1.17.7.4
   2 Oxidized ferredoxin + H2O + Dimethylallyl diphosphate <-> 2 H+ + 2 Reduced ferredoxin + 1-Hydroxy-2-methyl-2-butenyl 4-diphosphate  (inside)
   Genes: TGME49_227420

8. 1-Hydroxy-2-methyl-2-butenyl 4-diphosphate + 2 Reduced ferredoxin + 2 H+ <=> Isopentenyl diphosphate + 2 Oxidized ferredoxin + H2O, EC 1.17.7.4
   2 H+ + 2 Reduced ferredoxin + 1-Hydroxy-2-methyl-2-butenyl 4-diphosphate <-> 2 Oxidized ferredoxin + H2O + Isopentenyl diphosphate  (inside)
   Genes: TGME49_227420

9. Geranyl diphosphate + Isopentenyl diphosphate <=> Diphosphate + trans,trans-Farnesyl diphosphate, EC 2.5.1.10
   Isopentenyl diphosphate + Geranyl diphosphate <-> Diphosphate + trans,trans-Farnesyl diphosphate  (inside)
   Genes: TGME49_224490

10. trans,trans-Farnesyl diphosphate + Protein-cysteine <=> S-Farnesyl protein + Diphosphate, EC 2.5.1.58
   Protein-cysteine + trans,trans-Farnesyl diphosphate <-> Diphosphate + S-Farnesyl protein  (inside)
   Genes: TGME49_200370

11. Dimethylallyl diphosphate + Isopentenyl diphosphate <=> Diphosphate + Geranyl diphosphate, EC 2.5.1.1
   Dimethylallyl diphosphate + Isopentenyl diphosphate <-> Diphosphate + Geranyl diphosphate  (inside)
   Genes: TGME49_224490

12. S-Adenosyl-L-methionine + Protein C-terminal S-farnesyl-L-cysteine <=> S-Adenosyl-L-homocysteine + Protein C-terminal S-farnesyl-L-cysteine methyl ester, EC 2.1.1.100
   S-Adenosyl-L-methionine + Protein C-terminal S-farnesyl-L-cysteine <-> Protein C-terminal S-farnesyl-L-cysteine methyl ester + S-Adenosyl-L-homocysteine  (inside)
   Genes: TGME49_306470

13. Farnesylcysteine + Oxygen + H2O <=> 2-trans,6-trans-Farnesal + L-Cysteine + Hydrogen peroxide, EC 1.8.3.6, 1.8.3.5
   H2O + Oxygen + Farnesylcysteine <-> L-Cysteine + Hydrogen peroxide + 2-trans,6-trans-Farnesal  (inside)
   Genes: TGME49_248990 or TGME49_236010

14. 2 Acetyl-CoA <=> CoA + Acetoacetyl-CoA, EC 2.3.1.9, 2.3.1.16
   2 Acetyl-CoA <-> Acetoacetyl-CoA + CoA  (inside)
   Genes: TGME49_273740 or TGME49_301120

Genes: TGME49_224490, TGME49_208820, TGME49_255690, TGME49_306550, TGME49_262430, TGME49_306260, TGME49_306470, TGME49_214850, TGME49_227420, TGME49_248990, TGME49_236010, TGME49_273740, TGME49_301120, TGME49_200370

Subsystem: Terpenoid backbone biosynthesis